cyclopropane fatty acid (CFA) biosynthesis in an organism or community that the file does not name
Subsystem of L_lactis_3A (DriesClose/Validation-PaRMMoSaHN), a genome-scale metabolic model of an organism or community that the file does not name. It holds 5 reactions and 1 gene.

reaction | equation | compartment | EC | gene rule | PMID
S-Adenosyl-L-methionine:unsaturated-phospholipid methyltransferase (cyclizing) | S-Adenosyl-L-methionine + Phospholipid olefinic fatty acid => H+ + S-Adenosyl-homocysteine + Phospholipid cyclopropane fatty acid | cytosol | 2.1.1.79 | EABAIN_10635 | -
cyclopropane fatty acid synthase (Phosphatidylethanolamine, n-C16:0) | 2 S-Adenosyl-L-methionine + phosphatidylethanolamine dihexadec-9enoyl => 3 H+ + 2 S-Adenosyl-homocysteine + cyclopropane phosphatidylethanolamine dihexadec-9,10-cyclo-anoyl | cytosol | 2.1.1.79 | EABAIN_10635 | -
cyclopropane fatty acid synthase (Phosphatidylglycerol, n-C16:0) | 2 S-Adenosyl-L-methionine + Phosphatidylglycerol dihexadec-9-enoyl => 2 H+ + 2 S-Adenosyl-homocysteine + cyclopropane phosphatidylglycerol dihexadec-9,10-cyclo-anoyl | cytosol | 2.1.1.79 | EABAIN_10635 | -
cyclopropane fatty acid synthase (Phosphatidylethanolamine, n-C18:0) | 2 S-Adenosyl-L-methionine + phosphatidylethanolamine dioctadec-11-enoyl => 3 H+ + 2 S-Adenosyl-homocysteine + cyclopropane phosphatidylethanolamine dioctadec-11,12-cyclo-anoyl | cytosol | 2.1.1.79 | EABAIN_10635 | -
cyclopropane fatty acid synthase (Phosphatidylglycerol, n-C18:0) | 2 S-Adenosyl-L-methionine + Phosphatidylglycerol dioctadec-11-enoyl => 2 H+ + 2 S-Adenosyl-homocysteine + cyclopropane phosphatidylglycerol dioctadec-11,12-cyclo-anoyl | cytosol | 2.1.1.79 | EABAIN_10635 | -